blankName (QuantitativeBiology/ai-hackathon-humangem): genome-scale metabolic model of Homo sapiens
File medium-dedeef837ba95fab_human1-1.19.0_P1.xml.gz in the GitHub repository QuantitativeBiology/ai-hackathon-humangem.
release_status: release candidate (P1 per D11; built before T1)
model_id: medium-dedeef837ba95fab
medium: M2(f=1) IMDM0.8:RPMI0.2
medium_source_tier: mixture_on_disk:3
git_commit: b200324e1cd2eb5a760e6213f188eb33fa0dc7ac
input_shas: {"data/Human1/data/metabolicTasks/metabolicTasks_Essential.txt": "d0c58503fc44d1eb49ea1b89f4cc90930a06bcd2c3972083c0986cfb126a0f18", "data/Human1/model/Human-GEM.xml": "5aa161fbd52e79051dc445d87965db0716219d95ef1a6f0a8c5bd51fd60e075c", "data/depmap/Model.csv": "65eb1895800e71a963a3ab56e5d08c8d006cb0d9e7aa68f7e34a3810a2a3cbc7", "results/m6/scores/line_assignment.tsv": "ab0faa7b5b4e8f2638fa814d20a967f53edde7b82baa792d1dd3f9807e734858", "results/m6/scores/w3_mev.tsv": "4fe6bb5a8dc5f4cb22319287ccb9749cf267674bc22f215240058f236331fefd", "results/m6/sweeps/catalog.tsv": "c7b906bf2b31340fcab1f5ac0510a2916bcaadc822383a0125911048721d9cb2", "results/m6/sweeps/ratio_r_human1.parquet": "71267b89b247793898f6e0441612e83dab223c53a9e14b6c5fe95c3cf17b7f18", "results/w2/controls/line_sweeps.tsv": "404018a7ec576e3dcb1d0467f758dcf9653715e286636c5ee5119f5cb21af42e", "results/w2/floor/floor.tsv": "7f6f44ddbd1d82944560d7815f520bc904d41430d945d34d412e8da72434a4b2", "results/w2/floor/floor_mult.tsv": "c691d206f1c1b33ed5668b3e82b1ea71f10eee5f9927e2a7127300d4fbbc5e7b", "results/w2/floor/requirements.tsv": "8365032f180e4dd050ceeca50abae69f7211da5d52f5decb56c40dba2f5b74cc", "results/w2/ko/ratio_r_human1.parquet": "e8050295406794d739b071f669992063f03bebe6f98b47c296803bfe192722ad", "results/w2/media_library/compositions.tsv": "1ae56834254ba1991d25461e1d950962e00f6cd23a5f2ce0c72832d2b2cd8326", "results/w2/media_library/exchange_map.tsv": "b38111abb246e55955b4ca6b65869a3d8e0d84136679ab7c07f7549bf
repaired_reactions: none (generic parent; no context family, nothing pruned or re-opened)
flags: W3-D1;W3-MEV;W2-SHUF;W2-MOPEN

The model has 12971 reactions, 8455 metabolites and 2887 genes. Metabolites by compartment: cytosol 3341, extracellular 1660, endoplasmic reticulum 971, mitochondria 931, peroxisome 507, lysosome 452, Golgi apparatus 361, nucleus 212, inner mitochondria 20.

Subsystems (reactions, genes):
- Transport reactions: 4157, 563
- Exchange/demand reactions: 1658, 0
- Drug metabolism: 572, 55
- Fatty acid oxidation: 441, 70
- Bile acid biosynthesis: 256, 94
- Peptide metabolism: 242, 0
- Formation and hydrolysis of cholesterol esters: 179, 4
- Leukotriene metabolism: 170, 199
- Isolated: 158, 524
- Xenobiotics metabolism: 158, 110
- Phenylalanine, tyrosine and tryptophan biosynthesis: 157, 133
- Arachidonic acid metabolism: 138, 107
- Carnitine shuttle (endoplasmic reticular): 131, 7
- Sphingolipid metabolism: 131, 130
- Nucleotide metabolism: 125, 151
- Carnitine shuttle (mitochondrial): 112, 8
- Purine metabolism: 109, 136
- Glycerophospholipid metabolism: 102, 106
- Arginine and proline metabolism: 99, 58
- N-glycan metabolism: 95, 69
- Inositol phosphate metabolism: 93, 101
- Retinol metabolism: 93, 129
- Steroid metabolism: 92, 88
- Miscellaneous: 80, 95
- Tyrosine metabolism: 78, 60
- Pyrimidine metabolism: 76, 71
- Glycerolipid metabolism: 76, 65
- Keratan sulfate degradation: 76, 13
- Fatty acid biosynthesis: 75, 27
- Omega-3 fatty acid metabolism: 74, 52
- Prostaglandin biosynthesis: 71, 49
- Acyl-CoA hydrolysis: 68, 9
- Fatty acid activation (cytosolic): 67, 16
- Estrogen metabolism: 66, 68
- Folate metabolism: 64, 18
- Glycine, serine and threonine metabolism: 63, 59
- Eicosanoid metabolism: 60, 42
- Cholesterol metabolism: 60, 31
- Omega-6 fatty acid metabolism: 59, 38
- Keratan sulfate biosynthesis: 59, 22
- Carnitine shuttle (cytosolic): 57, 3
- Beta oxidation of even-chain fatty acids (mitochondrial): 57, 14
- Fatty acid activation (endoplasmic reticular): 55, 10
- Valine, leucine, and isoleucine metabolism: 53, 68
- Glycosphingolipid biosynthesis-lacto and neolacto series: 51, 27
- Vitamin E metabolism: 51, 55
- Fatty acid metabolism: 51, 7
- Beta oxidation of even-chain fatty acids (peroxisomal): 50, 9
- Blood group biosynthesis: 49, 16
- Pool reactions: 48, 11
- Cysteine and methionine metabolism: 46, 43
- Chondroitin / heparan sulfate biosynthesis: 45, 43
- Glycolysis / Gluconeogenesis: 44, 73
- Chondroitin sulfate degradation: 44, 17
- Lysine metabolism: 42, 49
- Alanine, aspartate and glutamate metabolism: 41, 35
- Starch and sucrose metabolism: 38, 31
- Amino sugar and nucleotide sugar metabolism: 38, 32
- Beta oxidation of unsaturated fatty acids (n-9) (peroxisomal): 38, 9
- Beta oxidation of odd-chain fatty acids (mitochondrial): 38, 11
- Glycosphingolipid biosynthesis-ganglio series: 37, 25
- Androgen metabolism: 36, 23
- Nicotinate and nicotinamide metabolism: 36, 46
- Protein degradation: 35, 20
- Linoleate metabolism: 35, 63
- Pyruvate metabolism: 34, 47
- Tricarboxylic acid cycle and glyoxylate/dicarboxylate metabolism: 34, 47
- Vitamin D metabolism: 34, 10
- Bile acid recycling: 33, 16
- Fatty acid biosynthesis (even-chain): 32, 6
- Fatty acid biosynthesis (unsaturated): 32, 15
- Glycosylphosphatidylinositol (GPI)-anchor biosynthesis: 31, 28
- Heparan sulfate degradation: 30, 13
- Fatty acid biosynthesis (odd-chain): 29, 1
- Porphyrin metabolism: 28, 22
- Cholesterol biosynthesis 1 (Bloch pathway): 27, 19
- Biopterin metabolism: 27, 12
- Pentose phosphate pathway: 26, 27
- Propanoate metabolism: 25, 43
- Glycosphingolipid metabolism: 25, 75
- Pantothenate and CoA metabolism: 25, 13
- Protein assembly: 24, 13
- Fructose and mannose metabolism: 23, 32
- Metabolism of other amino acids: 23, 28
- Beta oxidation of poly-unsaturated fatty acids (mitochondrial): 22, 8
- Galactose metabolism: 21, 26
- Aminoacyl-tRNA biosynthesis: 21, 21
- Acylglycerides metabolism: 21, 38
- Beta oxidation of unsaturated fatty acids (n-9) (mitochondrial): 21, 12
- Histidine metabolism: 20, 56
- Fatty acid elongation (even-chain): 20, 15
- Beta oxidation of phytanic acid (peroxisomal): 20, 13
- Serotonin and melatonin biosynthesis: 20, 54
- Phosphatidylinositol phosphate metabolism: 20, 22
- O-glycan metabolism: 19, 31
- Beta oxidation of di-unsaturated fatty acids (n-6) (peroxisomal): 18, 9
- Beta oxidation of di-unsaturated fatty acids (n-6) (mitochondrial): 18, 13
- Terpenoid backbone biosynthesis: 18, 15
- Artificial reactions: 18, 0
- Tryptophan metabolism: 17, 21
- Glutathione metabolism: 17, 32
- Beta oxidation of unsaturated fatty acids (n-7) (mitochondrial): 17, 12
- Pentose and glucuronate interconversions: 16, 14
- Beta-alanine metabolism: 16, 20
- Cholesterol biosynthesis 3 (Kandustch-Russell pathway): 16, 9
- Ether lipid metabolism: 16, 43
- Ascorbate and aldarate metabolism: 15, 10
- Beta oxidation of branched-chain fatty acids (mitochondrial): 13, 9
- Fatty acid elongation (odd-chain): 12, 15
- Fatty acid desaturation (even-chain): 12, 5
- Biotin metabolism: 12, 2
- Dietary fiber binding: 12, 0
- Glycosphingolipid biosynthesis-globo series: 11, 15
- Glucocorticoid biosynthesis: 11, 8
- Vitamin B6 metabolism: 11, 7
- Sulfur metabolism: 10, 10
- Oxidative phosphorylation: 10, 106
- ROS detoxification: 10, 4
- Ubiquinone synthesis: 10, 3
- Vitamin A metabolism: 10, 8
- Butanoate metabolism: 9, 18
- C5-branched dibasic acid metabolism: 9, 6
- Protein modification: 8, 8
- Carnitine shuttle (peroxisomal): 8, 7
- Beta oxidation of unsaturated fatty acids (n-7) (peroxisomal): 8, 9
- Riboflavin metabolism: 7, 13
- Thiamine metabolism: 7, 6
- Phenylalanine metabolism: 6, 3
- Lipoic acid metabolism: 4, 3
- Cholesterol biosynthesis 2: 4, 3
- Vitamin B12 metabolism: 4, 2
- Ubiquinone and other terpenoid-quinone biosynthesis: 4, 1
- Heme degradation: 3, 3
- Fatty acid desaturation (odd-chain): 2, 2
- Alkaloids biosynthesis: 2, 0
- Vitamin C metabolism: 2, 3
- Vitamin B2 metabolism: 2, 2
- Hippurate metabolism: 2, 0
- octane oxidation: 2, 3
- Toluene degradation: 2, 1
- Insect hormone biosynthesis: 2, 1
- Beta oxidation of odd-chain fatty acids (peroxisomal): 1, 0
- Glyoxylate and dicarboxylate metabolism: 1, 2
- Urea cycle: 1, 0
- Triacylglycerol synthesis: 1, 0
- Fatty acid degradation: 1, 1
- Pentose Phosphate Pathway: 1, 2

Biomass reaction Generic Human Biomass Reaction: 0.505626 alanine [cytosol] + 0.35926 arginine [cytosol] + 0.279425 asparagine [cytosol] + 0.352607 aspartate [cytosol] + 20.7045 ATP [cytosol] + 0.020401 cholesterol [cytosol] + 0.011658 CL pool [cytosol] + 0.039036 CTP [cytosol] + 0.046571 cysteine [cytosol] + 0.013183 dATP [nucleus] + 0.009442 dCTP [nucleus] + 0.009898 dGTP [nucleus] + 0.013091 dTTP [nucleus] + 0.275194 glucose-6-phosphate [cytosol] + 0.385872 glutamate [cytosol] + 0.325996 glutamine [cytosol] + 0.538891 glycine [cytosol] + 0.036117 GTP [cytosol] + 20.6508 H2O [cytosol] + 0.126406 histidine [cytosol] + 0.286078 isoleucine [cytosol] + 0.545544 leucine [cytosol] + 0.592114 lysine [cytosol] + 0.153018 methionine [cytosol] + 0.154463 PC-LD pool [cytosol] + 0.055374 PE-LD pool [cytosol] + 0.259466 phenylalanine [cytosol] + 0.023315 PI pool [cytosol] + 0.412484 proline [cytosol] + 0.005829 PS-LD pool [cytosol] + 0.392525 serine [cytosol] + 0.017486 SM pool [cytosol] + 0.31269 threonine [cytosol] + 0.013306 tryptophan [cytosol] + 0.159671 tyrosine [cytosol] + 0.053446 UTP [cytosol] + 0.352607 valine [cytosol] + 0.002914 PG-CL pool [cytosol] => 20.6508 ADP [cytosol] + 20.6508 H+ [cytosol] + 20.6508 Pi [cytosol] + biomass [cytosol]

Biomass reaction Biomass maintenance reaction without replication precursors: 0.50563 alanine + 0.35926 arginine + 0.27942 asparagine + 0.35261 aspartate + 20.7045 ATP + 0.020401 cholesterol + 0.011658 CL pool + 0.039036 CTP + 0.046571 cysteine + 0.27519 glucose-6-phosphate + 0.38587 glutamate + 0.326 glutamine + 0.53889 glycine + 0.036117 GTP + 20.6508 H2O + 0.12641 histidine + 0.28608 isoleucine + 0.54554 leucine + 0.59211 lysine + 0.15302 methionine + 0.15446 PC-LD pool + 0.055374 PE-LD pool + 0.25947 phenylalanine + 0.023315 PI pool + 0.41248 proline + 0.005829 PS-LD pool + 0.39253 serine + 0.017486 SM pool + 0.31269 threonine + 0.013306 tryptophan + 0.15967 tyrosine + 0.053446 UTP + 0.35261 valine + 0.002914 PG-CL pool => 20.6508 ADP + 20.6508 H+ + 20.6508 Pi + biomass